Steroid metabolism in Escherichia coli KTE209
Subsystem of AGORA2 Escherichia coli KTE209, a genome-scale metabolic model of Escherichia coli KTE209, version 2.01. It holds 3 reactions and 5 genes.

1. 3alpha,7alpha,24-trihydroxy-5beta-cholestanoyl-CoA oxidoreductase (NAD)
   25(S)-trihydroxycoprostanoyl-CoA + NAD+ <=> 3a,7a-Dihydroxy-5b-24-oxocholestanoyl-CoA + H+ + NADH  (cytosol)
   Genes: A15S_RS13655 or A15S_RS21675

2. 11-Deoxycorticosterone ketol-isomerase
   11-deoxycorticosterone <=> 20-Hydroxy-3-oxopregn-4-en-21-al  (cytosol)
   Genes: A15S_RS19560 or WP_000724179.1

3. Steryl-Sulfatase, EC 3.1.6.2
   3beta-hydroxyandrost-5-en-17-one 3-sulfate(1-) + H2O => 3beta-hydroxyandrost-5-en-17-one + H+ + sulfate  (cytosol)
   Genes: A15S_RS14535
   KEGG R03404; MetaNetX MNXR104605